1196181.4 (emmamglass/PATHGENN): Taurine and hypotaurine metabolism
Organism: Listeria monocytogenes serotype 1/2a str. 04-5457
4 reactions and 9 genes.
The model file names no subsystems; reactions are grouped by the subsystem or pathway that their identifiers have in BiGG, VMH, KEGG or MetaCyc, so a group may be only a fragment of its pathway.
Gene identifiers with a prefix, such as lmn:LM5578_1727, appear to be sequence matches in KEGG and can belong to other species.

1. Acetate Kinase (Ec:2.7.2.1) (rxn34299_c), EC 2.7.2.15
   Acetate + ATP <-> Acetylphosphate + ADP  (cytosol)
   Genes: lmn:LM5578_1727 or lmn:LM5578_1241 or achr:C2U31_11105

2. Acetyl-Coa:Phosphate Acetyltransferase (rxn34298_c), EC 2.3.1.8
   Phosphate + Acetyl-CoA <-> CoA + Acetylphosphate  (cytosol)
   Genes: rtg:NCTC13098_06494 or lmo:lmo2103 or lia:JL58_06030

3. 3-Sulfino-L-alanine carboxy-lyase (rxn01784_c), EC 4.1.1.15, 4.1.1.29
   H+ + 3-Sulfinoalanine -> Hypotaurine + CO2  (cytosol)
   Genes: lmn:LM5578_2562 or lmn:LM5578_0480 or lmn:LM5578_2629

4. 3-Sulfo-L-Alanine Carboxy-Lyase (Taurine-Forming) (rxn01231_c), EC 4.1.1.-, 4.1.1.15, 4.1.1.29
   H+ + L-Cysteate -> Taurine + CO2  (cytosol)
   Genes: lmn:LM5578_2562 or lmn:LM5578_0480 or lmn:LM5578_2629

Genes: lmn:LM5578_1727, lmn:LM5578_1241, achr:C2U31_11105, lmn:LM5578_2562, lmn:LM5578_0480, lmn:LM5578_2629, rtg:NCTC13098_06494, lmo:lmo2103, lia:JL58_06030